One subsystem of AB141P03 (joshamilton/Hamilton_acI_2017), a genome-scale metabolic model of an organism or community that the file does not name: 9 reactions and 5 genes.
The model file names no subsystems; reactions are grouped by the subsystem or pathway that their identifiers have in BiGG, VMH, KEGG or MetaCyc, so a group may be only a fragment of its pathway.

1. GTP 7,8-8,9-dihydrolase, EC 3.5.4.16
   GTP → Formamidopyrimidine nucleoside triphosphate  (cytosol)
   Genes: AB141P03_CDS_554

2. Formamidopyrimidine nucleoside triphosphate 7,8-8,9-dihydrolase, EC 3.5.4.16
   Formamidopyrimidine nucleoside triphosphate ⇌ Formate + 2,5-Diaminopyrimidine nucleoside triphosphate  (cytosol)
   Genes: AB141P03_CDS_554

3. GTP 7,8-8,9-dihydrolase, EC 3.5.4.16
   2,5-Diaminopyrimidine nucleoside triphosphate ⇌ 2,5-Diamino-6-(5'-triphosphoryl-3',4'-trihydroxy-2'-oxopentyl)- amino-4-oxopyrimidine  (cytosol)
   Genes: AB141P03_CDS_554

4. 2-Amino-4-hydroxy-6-(erythro-1,2,3-trihydroxypropyl), EC 3.5.4.16
   2,5-Diamino-6-(5'-triphosphoryl-3',4'-trihydroxy-2'-oxopentyl)- amino-4-oxopyrimidine → 7,8-Dihydroneopterin 3'-triphosphate  (cytosol)
   Genes: AB141P03_CDS_554

5. 2-Amino-4-hydroxy-6-(D-erythro-1,2,3-trihydroxypropyl)-7,8-, EC 4.1.2.25
   Dihydroneopterin ⇌ Glycolaldehyde + 6-hydroxymethyl dihydropterin  (cytosol)
   Genes: AB141P03_CDS_1224 or AB141P03_CDS_1225

6. 2-Amino-4-hydroxy-6-hydroxymethyl-7,8-dihydropteridine:4-, EC 2.5.1.15
   ABEE + 6-hydroxymethyl dihydropterin ⇌ Dihydropteroate  (cytosol)
   Genes: AB141P03_CDS_1226

7. ATP:2-amino-4-hydroxy-6-hydroxymethyl-7,8-dihydropteridine, EC 2.7.6.3
   6-hydroxymethyl dihydropterin ⇌ 2-Amino-4-hydroxy-6-hydroxymethyl-7-8-dihydropteridinediphosphate  (cytosol)
   Genes: AB141P03_CDS_1224

8. 2-Amino-4-hydroxy-6-hydroxymethyl-7,8-dihydropteridine-, EC 2.5.1.15
   ABEE + 2-Amino-4-hydroxy-6-hydroxymethyl-7-8-dihydropteridinediphosphate → Dihydropteroate  (cytosol)
   Genes: AB141P03_CDS_1226

9. chorismate:L-glutamine aminotransferase, EC 2.6.1.85
   Chorismate ⇌ ADC  (cytosol)
   Genes: AB141P03_CDS_976 or AB141P03_CDS_976

Genes: AB141P03_CDS_554, AB141P03_CDS_1226, AB141P03_CDS_1224, AB141P03_CDS_1225, AB141P03_CDS_976

Subsystem: Folate biosynthesis